superpathway of chorismate metabolism in Lactiplantibacillus plantarum
Subsystem of Lactobacillus plantarum strain Nizo2258 (Tjmoutinho/Lactobacillus), a genome-scale metabolic model of Lactiplantibacillus plantarum. It holds 3 reactions and 2 genes.
The model file names no subsystems; reactions are grouped by the subsystem or pathway that their identifiers have in BiGG, VMH, KEGG or MetaCyc, so a group may be only a fragment of its pathway.

- H2O + GTP → Formate + H+ + 7,8-Dihydroneopterin 3'-triphosphate in the cytosol. GTP 7,8-8,9-dihydrolase (EC 3.5.4.16), encoded by 1590_._233_._peg_._2079 or 1590_._233_._peg_._2925.
- 1-4-Dihydroxy-2-naphthoate + Farnesylfarnesylgeraniol → CO2 + PPi + 2-Demethylmenaquinol 8 in the cytosol. 1,4-dihydroxy-2-naphthoate octaprenyltransferase (EC 2.5.1.74), no gene assigned.
- S-Adenosyl-L-methionine + 2-Demethylmenaquinol 8 → S-Adenosyl-homocysteine + H+ + Menaquinol 8 in the cytosol. S-adenosylmethione:2-demthylmenaquinole methyltransferase (menaquinone 8) (EC 2.1.1.163), no gene assigned.

Genes: 1590_._233_._peg_._2079, 1590_._233_._peg_._2925